SRR9222366.asm1 (Gibbons-Lab/2021_microbiome_course_data): Alanine, aspartate and glutamate metabolism
Organism: an organism or community that the file does not name
5 reactions and 4 genes.
The model file names no subsystems; reactions are grouped by the subsystem or pathway that their identifiers have in BiGG, VMH, KEGG or MetaCyc, so a group may be only a fragment of its pathway.

reaction | equation | compartment | EC | gene rule | PMID
3-Aminopropanoate 2-oxoglutarate aminotransferase | 2-Oxoglutarate + Beta-Alanine <=> L-Glutamate + Malonate semialdehyde | cytosol | - | k79_7428_37 | -
A4GA | 4-Aminobutanoate + Glyoxylate => Glycine + Succinic semialdehyde | cytosol | - | k79_6397_1 | -
A4PA | 4-Aminobutanoate + Pyruvate => L-Alanine + Succinic semialdehyde | cytosol | - | k79_6397_1 | -
Acetamidase | Acetamide + H2O => Acetate + Ammonium | cytosol | 3.5.1.4 | k79_8910_1 | -
Aspartate 4-decarboxylase | L-Aspartate + H+ => L-Alanine + CO2 | cytosol | 4.1.1.12 | k79_8471_1 | -